Secondary Metabolites: Glyoxylate Cycle (SMP0444162)

Organism: Porphyromonas asaccharolytica DSM 20707
Category: Metabolite Pathway / Metabolic
Propagated by homology from SMP0000983

Description
The glyoxylate cycle starts with the interaction of Acetyl-Coa with a water molecule and Oxalacetic acid interact through a Citrate synthase resulting in a release of a coenzyme a and citric acid. The citric acid gets dehydrated through a citrate hydro-lyase resulting in the release of a water molecule and cis-Aconitic acid. The cis-Aconitic acid is then hydrated in an reversible reaction through an aconitate hydratase resulting in an Isocitric acid. The isocitric acid then interacts in a reversible reaction through isocitrate lyase resulting in the release of a succinic acid and a glyoxylic acid. The glyoxylic acid then reacts in a reversible reaction with an acetyl-coa, and a water molecule in a reversible reaction, resulting in a release of a coenzyme A, a hydrogen ion and an L-malic acid. The L-malic acid interacts in a reversible reaction through a NAD driven malate dehydrogenase resulting in the release of NADH, a hydrogen ion and an Oxalacetic acid.